Pentose phosphate pathway in Saccharomyces cerevisiae S288C
Subsystem of The Consensus Genome-Scale Metabolic Model of Yeast (hongzhonglu/AlphaGEM), a genome-scale metabolic model of Saccharomyces cerevisiae S288C. It holds 16 reactions and 21 genes.

- 2-deoxy-D-ribose + ATP => 2-deoxy-D-ribose 5-phosphate + ADP + H+ in the cytoplasm. deoxyribokinase (EC 2.7.1.15), encoded by RBK1 [YCR036W].
- D-glucose 6-phosphate <=> D-glucose 1-phosphate in the cytoplasm. phosphoglucomutase (EC 5.4.2.2), encoded by PGM2 [YMR105C] or PGM1 [YKL127W]. PMID 18042468, 8119301.
- alpha-D-ribose 1-phosphate(2-) <=> ribose-5-phosphate in the cytoplasm. phosphopentomutase (EC 5.4.2.2, 5.4.2.7), encoded by PGM1 [YKL127W] or PGM2 [YMR105C] or PRM15 [YMR278W].
- ATP + ribose-5-phosphate => AMP + H+ + PRPP in the cytoplasm. phosphoribosylpyrophosphate synthetase (EC 2.7.6.1), encoded by (PRS1 [YKL181W] and PRS2 [YER099C]) or (PRS1 [YKL181W] and PRS3 [YHL011C]) or (PRS1 [YKL181W] and PRS4 [YBL068W]) or (PRS2 [YER099C] and PRS5 [YOL061W]) or (PRS4 [YBL068W] and PRS5 [YOL061W]). PMID 10212224.
- D-ribulose 5-phosphate <=> ribose-5-phosphate in the cytoplasm. ribose-5-phosphate isomerase (EC 5.3.1.6), encoded by RKI1 [YOR095C]. PMID 9763699.
- D-xylulose 5-phosphate + ribose-5-phosphate <=> glyceraldehyde 3-phosphate + sedoheptulose 7-phosphate in the cytoplasm. transketolase 1 (EC 2.2.1.1), encoded by TKL2 [YBR117C] or TKL1 [YPR074C]. PMID 8268320.
- glyceraldehyde 3-phosphate + sedoheptulose 7-phosphate <=> D-erythrose 4-phosphate + D-fructose 6-phosphate in the cytoplasm. transaldolase (EC 2.2.1.2), encoded by NQM1 [YGR043C] or TAL1 [YLR354C]. PMID 8300619.
- D-erythrose 4-phosphate + D-xylulose 5-phosphate <=> D-fructose 6-phosphate + glyceraldehyde 3-phosphate in the cytoplasm. transketolase 2 (EC 2.2.1.1), encoded by TKL2 [YBR117C] or TKL1 [YPR074C].
- ATP + D-ribose => ADP + H+ + ribose-5-phosphate in the cytoplasm. ribokinase (EC 2.7.1.15), encoded by RBK1 [YCR036W]. PMID 1964349. KEGG ID curated (PR #220)
- H+ + NADPH + 5-dehydro-D-gluconate => NADP(+) + D-gluconate in the cytoplasm. D-Gluconate:NADP+ 5-oxidoreductase (EC 1.1.1.-, 1.1.1.69), no gene assigned. added after the Biolog update (PR #149); rhea:23936;5-dehydro-D-gluconate_C Source
- ATP + D-gluconate <=> 6-phospho-D-gluconate + ADP + H+ in the cytoplasm. ATP:D-Gluconate 6-phosphotransferase (EC 2.7.1.12), encoded by YDR248C. added after new annotation (PR #142)
- 6-phospho-D-gluconate + NADP(+) => carbon dioxide + D-ribulose 5-phosphate + NADPH in the cytoplasm. phosphogluconate dehydrogenase (EC 1.1.1.44), encoded by GND2 [YGR256W] or GND1 [YHR183W]. PMID 24626.
- D-ribulose 5-phosphate <=> D-xylulose 5-phosphate in the cytoplasm. ribulose 5-phosphate 3-epimerase (EC 5.1.3.1), encoded by RPE1 [YJL121C]. PMID 9032985.
- 6-phospho-D-gluconate + H2O => phosphate + D-gluconate in the cytoplasm. 6-phosphogluconate phosphatase (EC 3.1.3.-, 3.1.3.2, 3.1.3.29), no gene assigned. metabolites observed in metabolomics data (PR #156) | model.S(610,3928) curated (PR #222)
- D-glucose 6-phosphate + NADP(+) => 6-O-phosphono-D-glucono-1,5-lactone + H+ + NADPH in the cytoplasm. glucose 6-phosphate dehydrogenase (EC 1.1.1.49), encoded by ZWF1 [YNL241C]. PMID 2269430.
- 6-O-phosphono-D-glucono-1,5-lactone + H2O => 6-phospho-D-gluconate + H+ in the cytoplasm. 6-phosphogluconolactonase (EC 3.1.1.31), encoded by SOL4 [YGR248W] or SOL3 [YHR163W]. PMID 14454532.